One subsystem of Pediococcus pentosaceus ATCC 25745 (saranicolesousa/Project), a genome-scale metabolic model of Pediococcus pentosaceus ATCC 25745: 3 reactions and 5 genes.
The model file names no subsystems; reactions are grouped by the subsystem or pathway that their identifiers have in BiGG, VMH, KEGG or MetaCyc, so a group may be only a fragment of its pathway.

- AMP + triphosphate(5-) ⇌ ADP + Diphosphate in the cytoplasm. adenylate kinase (Inorganic triphosphate) (EC 2.7.4.3), encoded by g.647.peg.516.
- ATP + 5-amino-1-(5-phospho-D-ribosyl)imidazole + Bicarbonate → H+ + ADP + phosphate + 5-amino-1-(5-phospho-D-ribosyl)imidazole-4-carboxylate in the cytoplasm. Phosphoribosylaminoimidazole carboxylase (EC 4.1.1.21), encoded by 278197.10.peg.1207 or 278197.10.peg.1291 or 278197.10.peg.1292.
- Ammonium + ATP + UTP → 2 H+ + ADP + phosphate + CTP in the cytoplasm. CTP synthase (NH3) (EC 6.3.4.2), encoded by g.647.peg.597.

Subsystem: Nucleotide Metabolism